Cardiolipin Biosynthesis CL(16:0/20:5(5Z,8Z,11Z,14Z,17Z)/20:4(5Z,8Z,11Z,14Z)/20:4(5Z,8Z,11Z,14Z)) (SMP0207682)

Organism: Homo sapiens
Category: Metabolic

Summary
Cardiolipin (CL) is an important component of the inner mitochondrial membrane where it constitutes about 20% of the total lipid composition. It is essential for the optimal function of numerous enzymes that are involved in mitochondrial energy metabolism (Wikipedia). Cardiolipin biosynthesis occurs mainly in the mitochondria, but there also exists an alternative synthesis route for CDP-diacylglycerol that takes place in the endoplasmic reticulum. This second route may supplement this pathway. All membrane-localized enzymes are coloured dark green in the image. First, dihydroxyacetone phosphate (or glycerone phosphate) from glycolysis is used by the cytosolic enzyme glycerol-3-phosphate dehydrogenase [NAD(+)] to synthesize sn-glycerol 3-phosphate. Second, the mitochondrial outer membrane enzyme glycerol-3-phosphate acyltransferase esterifies an acyl-group to the sn-1 position of sn-glycerol 3-phosphate to form 1-acyl-sn-glycerol 3-phosphate (lysophosphatidic acid or LPA). Third, the enzyme 1-acyl-sn-glycerol-3-phosphate acyltransferase converts LPA into phosphatidic acid (PA or 1,2-diacyl-sn-glycerol 3-phosphate) by esterifying an acyl-group to the sn-2 position of the glycerol backbone. PA is then transferred to the inner mitochondrial membrane to continue cardiolipin synthesis. Fourth, magnesium-dependent phosphatidate cytidylyltransferase catalyzes the conversion of PA into CDP-diacylglycerol. Fifth, CDP-diacylglycerol--glycerol-3-phosphate 3-phosphatidyltransferase synthesizes phosphatidylglycerophosphate (PGP). Sixth, phosphatidylglycerophosphatase and protein-tyrosine phosphatase dephosphorylates PGP to form phosphatidylglycerol (PG). Last, cardiolipin synthase catalyzes the synthesis of cardiolipin by transferring a phosphatidyl group from a second CDP-diacylglycerol to PG. It requires a divalent metal cation cofactor.

Proteins
Glycerol-3-phosphate dehydrogenase [NAD(+)], cytoplasmic (GPD1, P21695); 1-Acyl-sn-glycerol-3-phosphate acyltransferase epsilon (AGPAT5, Q9NUQ2); Phosphatidate cytidylyltransferase 2 (CDS2, O95674); CDP-diacylglycerol--glycerol-3-phosphate 3-phosphatidyltransferase, mitochondrial (PGS1, Q32NB8); Phosphatidylglycerophosphatase and protein-tyrosine phosphatase 1 (PTPMT1, Q8WUK0); Cardiolipin synthase (CRLS1, Q9UJA2); Glycerol-3-phosphate acyltransferase

Genes in the diagram
GPAM

Metabolites
CDP-DG(16:0/20:5(5Z,8Z,11Z,14Z,17Z)); CDP-DG(20:4(5Z,8Z,11Z,14Z)/20:4(5Z,8Z,11Z,14Z)); Coenzyme A; Cytidine monophosphate; Cytidine triphosphate; Dihydroxyacetone phosphate; Eicosapentaenoyl-CoA; Glycerol 3-phosphate; Hydrogen Ion; LysoPA(16:0/0:0); NAD; NADH; PA(16:0/20:5(5Z,8Z,11Z,14Z,17Z)); PG(16:0/16:0); PGP(16:0/20:5(5Z,8Z,11Z,14Z,17Z)); Phosphate; Pyrophosphate; Water

Reactions among these elements
1. Dihydroxyacetone phosphate + NADH => Glycerol 3-phosphate + NAD; enzyme: Glycerol-3-phosphate dehydrogenase [NAD(+)], cytoplasmic (GPD1)
2. CDP-DG(16:0/20:5(5Z,8Z,11Z,14Z,17Z)) + Glycerol 3-phosphate => PGP(16:0/20:5(5Z,8Z,11Z,14Z,17Z)) + Cytidine monophosphate; enzyme: CDP-diacylglycerol--glycerol-3-phosphate 3-phosphatidyltransferase, mitochondrial
3. LysoPA(16:0/0:0) + Eicosapentaenoyl-CoA => Coenzyme A + PA(16:0/20:5(5Z,8Z,11Z,14Z,17Z)); enzyme: 1-Acyl-sn-glycerol-3-phosphate acyltransferase epsilon

References
PMID 16678169, PMID 21173190, PMID 22409430, PMID 18238778, PMID 24549054, PMID 7772607, PMID 14702039, PMID 17974005